AGORA 1.03 Clostridium botulinum A str. ATCC 19397: Cholesterol metabolism
Organism: Clostridium botulinum A str. ATCC 19397
4 reactions and 5 genes.

- Dimethylallyl diphosphate + Isopentenyl diphosphate → Geranyl diphosphate + Diphosphate in the cytosol. Dimethylallyltranstransferase (EC 2.5.1.1), encoded by (g.1488.peg.44 or g.1488.peg.343) and (g.1488.peg.44 or g.1488.peg.343) and (g.1488.peg.343 or g.1488.peg.44).
- Geranyl diphosphate + Isopentenyl diphosphate → Farnesyl diphosphate + Diphosphate in the cytosol. Geranyltranstransferase (EC 2.5.1.10), encoded by ((g.1488.peg.343 or g.1488.peg.44) and (g.1488.peg.343 or g.1488.peg.44) and (g.1488.peg.44 or g.1488.peg.343)) or ((g.1488.peg.343 or g.1488.peg.44)).
- Farnesyl diphosphate + Isopentenyl diphosphate → 2-trans,6-trans,10-trans-geranylgeranyl diphosphate(3-) + Diphosphate in the cytosol. Farnesyltranstransferase (EC 2.5.1.29), encoded by ((g.1488.peg.44 or g.1488.peg.343)) or ((g.1488.peg.2666)).
- Farnesyl diphosphate + Isopentenyl diphosphate → Diphosphate + trans,trans,cis-Geranylgeranyl diphosphate in the cytosol. Farnesyltranstransferase (Trans, Trans, Cis-Geranylgeranyl Diphosphate-Generating) (EC 2.5.1.-), encoded by g.1488.peg.1261 or g.1488.peg.860.